Shewanella_sp_S7_bc7_testmultiplegenomes (TheMEMOLab/SalmonMicrobialGenomeAtlas_SMGA): Exchange/demand reaction
Organism: Shewanella sp. S7
102 reactions.
The model file names no subsystems; reactions are grouped by the subsystem or pathway that their identifiers have in BiGG, VMH, KEGG or MetaCyc, so a group may be only a fragment of its pathway.

1. DM_atp_c_
   ATP + H2O -> H+ + ADP + Phosphate  (cytosol)

Boundary reactions, cytosol, both ways: 4,5-dihydroxy-2,3-pentanedione; Biomass: total; PGPm1.

Boundary reactions, extracellular space, both ways: Acetate; Acetoacetate; N-Acetyl-D-glucosamine; Adenine; Adenosylcobalamin; D-Alanine; L-Alanine; S-Adenosyl-L-methionine; Arbutin; L-Arginine; L-Asparagine; Arsenite; L-Aspartate; Biotin; Butyrate (n-C4:0); Calcium; Cob(I)alamin; Cadmium; Choline; Citrate; CO2; Co2+; Copper; L-Cysteine; Cytidine; Deoxyadenosine; Deoxycytidine; Fe2+; Iron (Fe3+); Folate; Formate; D-Fructose; Fumarate; D-Galactose; Galactitol; D-Glucosamine; D-Glucose; L-Glutamine; L-Glutamate; Glycine; Glycine betaine; Guanosine; H+; Hydrogen; H2O; Hexadecanoate (n-C16:0); Mercury charged 2; L-Histidine; Hypoxanthine; L-Isoleucine; Inosine; Potassium; L-Lactate; L-Leucine; L-Lysine; L-Malate; Maltose; D-Mannose; Methanol; L-Methionine; Magnesium; D-Mannitol; Sodium; Nicotinate; Ammonium; O2; Octadecanoate (n-C18:0); Ornithine; Pb; L-Phenylalanine; Protoheme; Phosphate; pnto_R; Diphosphate; L-Proline; Putrescine; Pyridoxal; D-Ribose; Riboflavin; Salicin; D-Sorbitol; L-Serine; Sulfate; Spermidine; Succinate; Sucrose; Thiamin; L-Threonine; Thymidine; Trehalose; L-Tryptophan; Thiosulfate; Tetradecanoate (n-C14:0); L-Tyrosine; Uracil; Uridine; L-Valine; Zinc.